One subsystem of AGORA2 Escherichia coli 2 4168, a genome-scale metabolic model of Escherichia coli 2 4168, version 2.01: 6 reactions and 11 genes.

reaction | equation | compartment | EC | gene rule | PMID
GTP:alpha-D-glucose-1-phosphate guanylyltransferase | D-Glucose 1-phosphate + GTP + proton → GDP-glucose + Diphosphate | cytosol | - | WP_000011603.1 or EC24168_RS02615 | -
CDP-3,6-dideoxy-D-glucose 2-epimerase | CDP-3,6-dideoxy-D-glucose ⇌ CDP-3,6-dideoxy-D-mannose | cytosol | - | EC24168_RS08605 or WP_001340422.1 | -
ADP:glucose-1-phosphate adenylyltransferase | ADP + D-Glucose 1-phosphate + proton ⇌ ADP alpha-D-glucoside(2-) + hydrogenphosphate | cytosol | - | WP_001090386.1 | -
Glucose-1-Phosphate Thymidylyltransferase | dTTP + D-Glucose 1-phosphate + proton → dTDP-glucose(2-) + Diphosphate | cytosol | 2.7.7.24 | EC24168_RS08590 or EC24168_RS21045 | -
DTDPglucose 4, 6-Dehydratase | dTDP-glucose(2-) → dTDP-4-dehydro-6-deoxy-alpha-D-glucose(2-) + Water | cytosol | 4.2.1.46 | WP_001226601.1 or EC24168_RS08595 | -
ATP:D-ribose-5-phosphate 1-phosphotransferase | ATP + alpha-D-Ribose 5-phosphate ⇌ ADP + proton + D-Ribose 1,5-bisphosphate | cytosol | - | WP_000068077.1 or EC24168_RS01175 | -

Subsystem: Nucleotide sugar metabolism